Path2Models BMID000000140806: Thiamine metabolism
Organism: Xanthomonas oryzae pv. oryzae (strain PXO99A)
8 reactions and 6 genes.
The model assigns no subsystems; reactions are grouped by the KEGG pathway of their KEGG reaction, so a group may be only a fragment of its pathway. Arrows are two-way because the pipeline did not curate directions.

1. L-cysteine:[ThiI] sulfurtransferase, EC 2.8.1.7
   L-cysteine zwitterion + [Enzyme]-cysteine ⇌ L-alanine zwitterion + [Enzyme]-S-sulfanylcysteine  (intracellular)
   Genes: PXO_01976
   KEGG R07460

2. ATP:4-amino-2-methyl-5-phosphomethylpyrimidine phosphotransferase, EC 2.7.4.7
   2-Methyl-4-amino-5-hydroxymethylpyrimidine diphosphate + ADP ⇌ ATP + 4-amino-2-methyl-5-phosphonatomethylpyrimidine(2-)  (intracellular)
   Genes: PXO_00132
   KEGG R04509

3. ATP:4-amino-5-hydroxymethyl-2-methylpyrimidine 5-phosphotransferase, EC 2.7.1.49
   H(+) + ADP + 4-amino-2-methyl-5-phosphonatomethylpyrimidine(2-) ⇌ ATP + 4-amino-5-hydroxymethyl-2-methylpyrimidine  (intracellular)
   Genes: PXO_00132
   KEGG R03471

4. R03472
   4-amino-5-hydroxymethyl-2-methylpyrimidine ⇌ 5-amino-1-(5-phosphonato-D-ribosyl)imidazol-3-ium  (intracellular)
   Genes: PXO_02603
   KEGG R03472

5. 2-methyl-4-amino-5-hydroxymethylpyrimidine-diphosphate:4-methyl-5-(2-phosphoethyl)-thiazole 2-methyl-4-aminopyridine-5-methenyltransferase, EC 2.5.1.3
   H(+) + 2-Methyl-4-amino-5-hydroxymethylpyrimidine diphosphate + 4-methyl-5-(2-phosphonatooxyethyl)thiazole(2-) ⇌ diphosphate(3-) + thiamine(1+) monophosphate(2-)  (intracellular)
   Genes: PXO_02388
   KEGG R03223

6. ATP:thiamin-phosphate phosphotransferase, EC 2.7.4.16
   ATP + thiamine(1+) monophosphate(2-) ⇌ ADP + Thiamine diphosphate  (intracellular)
   Genes: PXO_04395
   KEGG R00617

7. Thiamin diphosphate phosphohydrolase, EC 3.6.1.15
   H2O + Thiamine diphosphate ⇌ H(+) + thiamine(1+) monophosphate(2-) + phosphate  (intracellular)
   Genes: PXO_04395
   KEGG R00615

8. 1-Deoxy-D-xylulose-5-phosphate pyruvate-lyase (carboxylating), EC 2.2.1.7
   H(+) + pyruvate + D-glyceraldehyde 3-phosphate ⇌ CO(2) + 1-deoxy-D-xylulose 5-phosphate(2-)  (intracellular)
   Genes: PXO_01171
   KEGG R05636

Genes: PXO_04395, PXO_01976, PXO_02603, PXO_00132, PXO_02388, PXO_01171